sth (karynalysenko/systems_biology): Cell Envelope Biosynthesis
Organism: an organism or community that the file does not name
18 reactions and 16 genes.
The model file names no subsystems; reactions are grouped by the subsystem or pathway that their identifiers have in BiGG, VMH, KEGG or MetaCyc, so a group may be only a fragment of its pathway.

reaction | equation | compartment | EC | gene rule | PMID
glutamate racemase | D Glutamate <-> L Glutamate | cytoplasm | 5.1.1.3 | CH8_0304 | -
glucosamine-1-phosphate N-acetyltransferase | Acetyl CoA + D Glucosamine 1 phosphate -> N Acetyl D glucosamine 1 phosphate + CoA + H | cytoplasm | 2.3.1.157, 2.3.1.4 | CH8_0621 | -
UDP-N-acetylglucosamine diphosphorylase | N Acetyl D glucosamine 1 phosphate + H + UTP -> Diphosphate + UDP N acetyl D glucosamine | cytoplasm | 2.7.7.23 | CH8_0621 | -
UDP-N-acetylglucosamine 1-carboxyvinyltransferase | Phosphoenolpyruvate + UDP N acetyl D glucosamine -> Phosphate + UDP N acetyl 3 O 1 carboxyvinyl D glucosamine | cytoplasm | 2.5.1.7 | CH8_1222 or CH8_1649 | -
UDP-N-acetylenolpyruvoylglucosamine reductase | H + Nicotinamide adenine dinucleotide phosphate reduced + UDP N acetyl 3 O 1 carboxyvinyl D glucosamine -> NADP+ + UDP N acetylmuramate | cytoplasm | 1.3.1.98 | CH8_1626 | -
UDP-N-acetylmuramoyl-L-alanine synthetase | L Alanine + ATP + UDP N acetylmuramate -> ADP + H + Phosphate + UDP N acetylmuramoyl L alanine | cytoplasm | 6.3.2.8 | CH8_0289 | -
UDP-N-acetylmuramoyl-L-alanyl-D-glutamate synthetase | ATP + D Glutamate + UDP N acetylmuramoyl L alanine -> ADP + H + Phosphate + UDP N acetylmuramoyl L alanyl D glutamate | cytoplasm | 6.3.2.9 | CH8_0823 | -
UDP-N-acetylmuramoyl-L-alanyl-D-glutamyl-meso-2,6-diaminopimelate synthetase | meso 2 6 Diaminoheptanedioate + ATP + UDP N acetylmuramoyl L alanyl D glutamate -> ADP + H + Phosphate + UDP N acetylmuramoyl L alanyl D gamma glutamyl meso 2 6 diaminopimelate | cytoplasm | 6.3.2.13 | CH8_0390 | -
UDP-N-acetylglucosamine:undecaprenylphosphate N-acetylglucosamine -1-phosphate transferase | UDP N acetyl D glucosamine + Undecaprenyl phosphate -> UMP + Undecaprenyl diphospho N acetyl glucosamine | cytoplasm | - | CH8_0214 | -
glutamine-fructose-6-phosphate transaminase | D Fructose 6 phosphate + L Glutamine -> D Glucosamine 6 phosphate + L Glutamate | cytoplasm | 2.6.1.16 | CH8_0950 | -
phosphoglucosamine mutase | D Glucosamine 1 phosphate <-> D Glucosamine 6 phosphate | cytoplasm | 5.4.2.10 | CH8_1328 | -
myo-inositol 1-phosphatase | H2O + 1D myo Inositol 1 phosphate -> myo Inositol + Phosphate | cytoplasm | 3.1.3.25 | CH8_1070 | -
glucose 1-phosphate thymidylyltransferase | dTTP + D Glucose 1 phosphate + H -> dTDPglucose + Diphosphate | cytoplasm | - | CH8_1320 | -
dTDPglucose 4,6-dehydratase | dTDPglucose -> dTDP 4 dehydro 6 deoxy D glucose + H2O | cytoplasm | 4.2.1.46 | CH8_1318 | -
dTDP-4-dehydrorhamnose 3,5-epimerase | dTDP 4 dehydro 6 deoxy D glucose <-> dTDP 4 dehydro 6 deoxy L mannose | cytoplasm | 5.1.3.13 | CH8_1319 | -
dTDP-4-dehydrorhamnose reductase | dTDP 6 deoxy L mannose + NADP+ <-> dTDP 4 dehydro 6 deoxy L mannose + H + Nicotinamide adenine dinucleotide phosphate reduced | cytoplasm | 1.1.1.133 | CH8_1568 | -
undecaprenyl-diphosphatase | H2O + Undecaprenyl diphosphate -> H + Phosphate + Undecaprenyl phosphate | cytoplasm | - | - | -
UDPgalactopyranose mutase | UDPgalactose -> UDP D galacto 1 4 furanose | cytoplasm | 5.4.99.9 | - | -

Genes: CH8_1222, CH8_1649, CH8_0214, CH8_0289, CH8_0304, CH8_0390, CH8_0621, CH8_0823, CH8_0950, CH8_1070, CH8_1318, CH8_1319, CH8_1320, CH8_1328, CH8_1568, CH8_1626